Pathway: Microbial metabolism in diverse environments - Passer montanus (Eurasian tree sparrow)
KEGG pathway pmoa01120
Organism: Passer montanus (Eurasian tree sparrow) (Eukaryotes > Animals > Birds > Passeriformes)
Derived from the reference map by orthology, which does not show that the pathway is active here.
Class: Pathway map

## Pentose phosphate pathway, oxidative phase, glucose-6P => ribulose-5P (module M00006, complete in this genome)
1) beta-D-Glucose 6-phosphate <=> D-Glucono-1,5-lactone 6-phosphate. beta-D-Glucose 6-phosphate + NADP+ <=> D-Glucono-1,5-lactone 6-phosphate + NADPH + H+ (R02736, EC 1.1.1.363, 1.1.1.49). Catalysed by glucose-6-phosphate 1-dehydrogenase: G6PD (120504133). Alternatively: beta-D-Glucose 6-phosphate + NAD+ <=> D-Glucono-1,5-lactone 6-phosphate + NADH + H+ (R10907, EC 1.1.1.363). Catalysed by glucose-6-phosphate 1-dehydrogenase: G6PD.
2) D-Glucono-1,5-lactone 6-phosphate <=> 6-Phospho-D-gluconate. D-Glucono-1,5-lactone 6-phosphate + H2O <=> 6-Phospho-D-gluconate (R02035, EC 3.1.1.31). Catalysed by 6-phosphogluconolactonase: PGLS (120504127).
3) 6-Phospho-D-gluconate <=> D-Ribulose 5-phosphate. 6-Phospho-D-gluconate + NADP+ <=> D-Ribulose 5-phosphate + CO2 + NADPH + H+ (R01528, EC 1.1.1.44). Catalysed by 6-phosphogluconate dehydrogenase: PGD (120511080). Alternatively: 6-Phospho-D-gluconate + NAD+ <=> D-Ribulose 5-phosphate + CO2 + NADH + H+ (R10221, EC 1.1.1.343). Catalysed by 6-phosphogluconate dehydrogenase: PGD.

## Pentose phosphate pathway (Pentose phosphate cycle) (module M00004, partly present)
1) beta-D-Glucose 6-phosphate <=> D-Glucono-1,5-lactone 6-phosphate. Reaction R02736 (G6PD), as in step 1 of module M00006. Alternatively: Reaction R10907 (G6PD), as in step 1 of module M00006.
2) D-Glucono-1,5-lactone 6-phosphate <=> 6-Phospho-D-gluconate. Reaction R02035 (PGLS), as in step 2 of module M00006.
3) 6-Phospho-D-gluconate <=> D-Ribulose 5-phosphate. Reaction R01528 (PGD), as in step 3 of module M00006. Alternatively: Reaction R10221 (PGD), as in step 3 of module M00006.
4) D-Ribulose 5-phosphate <=> D-Xylulose 5-phosphate (R01529, EC 5.1.3.1). Catalysed by ribulose-phosphate 3-epimerase: RPE (120511543).
5) From the product of step 3: D-Ribulose 5-phosphate <=> D-Ribose 5-phosphate. Reaction R01056. No gene is listed for this step.
6) D-Ribose 5-phosphate + D-Xylulose 5-phosphate <=> Sedoheptulose 7-phosphate + D-Glyceraldehyde 3-phosphate. Sedoheptulose 7-phosphate + D-Glyceraldehyde 3-phosphate <=> D-Ribose 5-phosphate + D-Xylulose 5-phosphate (R01641, EC 2.2.1.1). Catalysed by transketolase: TKT (120513982).
7) Sedoheptulose 7-phosphate + D-Glyceraldehyde 3-phosphate <=> D-Erythrose 4-phosphate + D-Fructose 6-phosphate (R08575, EC 2.2.1.2). Catalysed by transaldolase: TALDO1 (120505100).
8) D-Erythrose 4-phosphate + D-Xylulose 5-phosphate <=> D-Fructose 6-phosphate + D-Glyceraldehyde 3-phosphate. D-Fructose 6-phosphate + D-Glyceraldehyde 3-phosphate <=> D-Erythrose 4-phosphate + D-Xylulose 5-phosphate (R01067, EC 2.2.1.1). Catalysed by transketolase: TKT.
9) D-Fructose 6-phosphate <=> alpha-D-Glucose 6-phosphate. alpha-D-Glucose 6-phosphate <=> D-Fructose 6-phosphate (R13199, EC 5.3.1.9). Catalysed by glucose-6-phosphate isomerase: GPI (120497096).
10) alpha-D-Glucose 6-phosphate <=> beta-D-Glucose 6-phosphate (R02739, EC 5.3.1.9). Catalysed by glucose-6-phosphate isomerase: GPI.

## Reductive pentose phosphate cycle (Calvin cycle) (module M00165, partly present)
1) CO2 + D-Ribulose 1,5-bisphosphate <=> 3-Phospho-D-glycerate. Reaction R00024. No gene is listed for this step.
2) 3-Phospho-D-glycerate <=> 3-Phospho-D-glyceroyl phosphate. ATP + 3-Phospho-D-glycerate <=> ADP + 3-Phospho-D-glyceroyl phosphate (R01512, EC 2.7.2.3). Catalysed by phosphoglycerate kinase: PGK1 (120512632).
3) 3-Phospho-D-glyceroyl phosphate <=> D-Glyceraldehyde 3-phosphate. D-Glyceraldehyde 3-phosphate + Orthophosphate + NAD+ <=> 3-Phospho-D-glyceroyl phosphate + NADH + H+ (R01061, EC 1.2.1.12). Catalysed by glyceraldehyde 3-phosphate dehydrogenase (phosphorylating): GAPDH (120506498).
4) D-Glyceraldehyde 3-phosphate <=> Glycerone phosphate (R01015, EC 5.3.1.1). Catalysed by triosephosphate isomerase (TIM): TPI1 (120506404).
5) D-Glyceraldehyde 3-phosphate + Glycerone phosphate <=> D-Fructose 1,6-bisphosphate. D-Fructose 1,6-bisphosphate <=> Glycerone phosphate + D-Glyceraldehyde 3-phosphate (R01068, EC 4.1.2.13). Catalysed by fructose-bisphosphate aldolase, class I: 120502301, ALDOC (120507656), 120512719.
6) D-Fructose 1,6-bisphosphate <=> D-Fructose 6-phosphate. D-Fructose 1,6-bisphosphate + H2O <=> D-Fructose 6-phosphate + Orthophosphate (R00762, EC 3.1.3.11). Catalysed by fructose-1,6-bisphosphatase I: FBP1 (120512091), FBP2 (120512092).
7) D-Fructose 6-phosphate + D-Glyceraldehyde 3-phosphate <=> D-Erythrose 4-phosphate + D-Xylulose 5-phosphate. Reaction R01067 (TKT), as in step 8 of module M00004.
8) D-Erythrose 4-phosphate + Glycerone phosphate <=> Sedoheptulose 1,7-bisphosphate. Sedoheptulose 1,7-bisphosphate <=> Glycerone phosphate + D-Erythrose 4-phosphate (R01829, EC 4.1.2.13). Catalysed by fructose-bisphosphate aldolase, class I: 120502301, ALDOC, 120512719.
9) From the product of step 7: D-Erythrose 4-phosphate + D-Fructose 6-phosphate <=> Sedoheptulose 7-phosphate + D-Glyceraldehyde 3-phosphate. Reaction R08575 (TALDO1), as in step 7 of module M00004.
10) From the product of step 8: Sedoheptulose 1,7-bisphosphate <=> Sedoheptulose 7-phosphate. Reaction R01845. No gene is listed for this step.
11) Sedoheptulose 7-phosphate + D-Glyceraldehyde 3-phosphate <=> D-Ribose 5-phosphate + D-Xylulose 5-phosphate. Reaction R01641 (TKT), as in step 6 of module M00004.
12) D-Ribose 5-phosphate <=> D-Ribulose 5-phosphate. Reaction R01056. No gene is listed for this step.
13) From the product of step 11: D-Xylulose 5-phosphate <=> D-Ribulose 5-phosphate. Reaction R01529 (RPE), as in step 4 of module M00004.
14) D-Ribulose 5-phosphate <=> D-Ribulose 1,5-bisphosphate. Reaction R01523. No gene is listed for this step.

## Further reactions
- Acetyl-CoA <=> Malonyl-CoA. ATP + Acetyl-CoA + HCO3- <=> ADP + Orthophosphate + Malonyl-CoA (R00742, EC 6.4.1.2). Catalysed by acetyl-CoA carboxylase / biotin carboxylase 2: ACACB (120509538); acetyl-CoA carboxylase / biotin carboxylase 1: ACACA (120507763).
- 3-Hydroxypropionyl-CoA <=> Propenoyl-CoA. 3-Hydroxypropionyl-CoA <=> Propenoyl-CoA + H2O (R03045, EC 4.2.1.17). Catalysed by enoyl-CoA hydratase: ECHS1 (120499707); enoyl-CoA hydratase / 3-hydroxyacyl-CoA dehydrogenase / 3,2-trans-enoyl-CoA isomerase: EHHADH (120496450); enoyl-CoA hydratase / long-chain 3-hydroxyacyl-CoA dehydrogenase: HADHA (120502645).
- Propanoyl-CoA <=> (S)-Methylmalonyl-CoA. ATP + Propanoyl-CoA + HCO3- <=> ADP + Orthophosphate + (S)-Methylmalonyl-CoA (R01859, EC 6.4.1.3). Catalysed by propionyl-CoA carboxylase alpha subunit: PCCA (120512287); propionyl-CoA carboxylase beta subunit: PCCB (120496434).
- (S)-Methylmalonyl-CoA <=> (R)-Methylmalonyl-CoA. (R)-Methylmalonyl-CoA <=> (S)-Methylmalonyl-CoA (R02765, EC 5.1.99.1). Catalysed by methylmalonyl-CoA/ethylmalonyl-CoA epimerase: MCEE (120508977).
- (R)-Methylmalonyl-CoA <=> Succinyl-CoA (R00833, EC 5.4.99.2). Catalysed by methylmalonyl-CoA mutase: MMUT (120495981).
- Succinate <=> Fumarate. Quinone + Succinate <=> Hydroquinone + Fumarate (R02164, EC 1.3.5.1). Catalysed by succinate dehydrogenase (ubiquinone) flavoprotein subunit: SDHA (120502950); succinate dehydrogenase (ubiquinone) iron-sulfur subunit: SDHB (120496758); succinate dehydrogenase (ubiquinone) cytochrome b560 subunit: SDHC (120512280).
- Fumarate <=> (S)-Malate. (S)-Malate <=> Fumarate + H2O (R01082, EC 4.2.1.2). Catalysed by fumarate hydratase, class II: FH (120502955).
- Crotonoyl-CoA <=> (S)-3-Hydroxybutanoyl-CoA. (S)-3-Hydroxybutanoyl-CoA <=> Crotonoyl-CoA + H2O (R03026, EC 4.2.1.17). Catalysed by enoyl-CoA hydratase: ECHS1; enoyl-CoA hydratase / 3-hydroxyacyl-CoA dehydrogenase / 3,2-trans-enoyl-CoA isomerase: EHHADH; enoyl-CoA hydratase / long-chain 3-hydroxyacyl-CoA dehydrogenase: HADHA.
- (S)-3-Hydroxybutanoyl-CoA <=> Acetoacetyl-CoA. (S)-3-Hydroxybutanoyl-CoA + NAD+ <=> Acetoacetyl-CoA + NADH + H+ (R01975, EC 1.1.1.35). Catalysed by 3-hydroxyacyl-CoA dehydrogenase: HADH (120502825); enoyl-CoA hydratase / 3-hydroxyacyl-CoA dehydrogenase / 3,2-trans-enoyl-CoA isomerase: EHHADH.
- Acetoacetyl-CoA <=> Acetyl-CoA. 2 Acetyl-CoA <=> CoA + Acetoacetyl-CoA (R00238, EC 2.3.1.9). Catalysed by acetyl-CoA C-acetyltransferase: ACAT2 (120501362), ACAT1 (120506607).
- Pyruvate <=> Oxaloacetate. ATP + Pyruvate + HCO3- <=> ADP + Orthophosphate + Oxaloacetate (R00344, EC 6.4.1.1). Catalysed by pyruvate carboxylase: PC (120507317).
- Oxaloacetate <=> (S)-Malate. (S)-Malate + NAD+ <=> Oxaloacetate + NADH + H+ (R00342, EC 1.1.1.37). Catalysed by malate dehydrogenase: MDH1 (120506819); malate dehydrogenase: MDH2 (120507832).
- 2-Oxoglutarate <=> Isocitrate. Isocitrate + NADP+ <=> 2-Oxoglutarate + CO2 + NADPH + H+ (R00267, EC 1.1.1.42). Catalysed by isocitrate dehydrogenase: IDH1 (120500461), IDH2 (120508889).
- Isocitrate <=> cis-Aconitate. Isocitrate <=> cis-Aconitate + H2O (R01900, EC 4.2.1.3). Catalysed by aconitate hydratase: ACO2 (120510012), ACO1 (120513583).
- cis-Aconitate <=> Citrate. Citrate <=> cis-Aconitate + H2O (R01325, EC 4.2.1.3). Catalysed by aconitate hydratase: ACO2, ACO1.
- Citrate <=> Acetyl-CoA. ATP + Citrate + CoA <=> ADP + Orthophosphate + Acetyl-CoA + Oxaloacetate (R00352, EC 2.3.3.8). Catalysed by ATP citrate (pro-S)-lyase: ACLY (120496574).
- (2S)-Ethylmalonyl-CoA <=> (2R)-Ethylmalonyl-CoA (R09979, EC 5.1.99.1). Catalysed by methylmalonyl-CoA/ethylmalonyl-CoA epimerase: MCEE.
- Oxaloacetate + Acetyl-CoA <=> Citrate. Citrate + CoA <=> Acetyl-CoA + H2O + Oxaloacetate (R00351, EC 2.3.3.1). Catalysed by citrate synthase: CS (120505748).
- Isocitrate <=> Oxalosuccinate. Isocitrate + NADP+ <=> Oxalosuccinate + NADPH + H+ (R01899, EC 1.1.1.42). Catalysed by isocitrate dehydrogenase: IDH1, IDH2.
- Oxalosuccinate <=> 2-Oxoglutarate. Oxalosuccinate <=> 2-Oxoglutarate + CO2 (R00268, EC 1.1.1.42). Catalysed by isocitrate dehydrogenase: IDH1, IDH2.
- 2-Oxoglutarate <=> L-Glutamate. L-Glutamate + NADP+ + H2O <=> 2-Oxoglutarate + Ammonia + NADPH + H+ (R00248, EC 1.4.1.3). Catalysed by glutamate dehydrogenase (NAD(P)+): GLUD1 (120507299).
- Glutaryl-CoA <=> Crotonoyl-CoA. Glutaryl-CoA + Electron-transferring flavoprotein <=> Crotonoyl-CoA + Reduced electron-transferring flavoprotein + CO2 (R02488, EC 1.3.8.6). Catalysed by glutaryl-CoA dehydrogenase: GCDH (120505891).
- L-2-Aminoadipate <=> 2-Oxoadipate. L-2-Aminoadipate + 2-Oxoglutarate <=> 2-Oxoadipate + L-Glutamate (R01939, EC 2.6.1.39). Catalysed by kynurenine/2-aminoadipate aminotransferase: AADAT (120497924).
- Glycine <=> L-Serine. 5,10-Methylenetetrahydrofolate + Glycine + H2O <=> Tetrahydrofolate + L-Serine (R00945, EC 2.1.2.1). Catalysed by glycine hydroxymethyltransferase: SHMT2 (120499461), SHMT1 (120512943).
- L-Serine <=> Hydroxypyruvate. L-Serine + Glyoxylate <=> Hydroxypyruvate + Glycine (R00588, EC 2.6.1.45). Catalysed by alanine-glyoxylate transaminase / serine-glyoxylate transaminase / serine-pyruvate transaminase: AGXT (120511209).
- Hydroxypyruvate <=> D-Glycerate. D-Glycerate + NAD+ <=> Hydroxypyruvate + NADH + H+ (R01388, EC 1.1.1.81). Catalysed by glyoxylate/hydroxypyruvate reductase: GRHPR (120501765).
- D-Glycerate <=> 2-Phospho-D-glycerate. D-Glycerate + ATP <=> 2-Phospho-D-glycerate + ADP (R08572, EC 2.7.1.165). Catalysed by glycerate 2-kinase: GLYCTK (120495682).
- 2-Phospho-D-glycerate <=> Phosphoenolpyruvate. 2-Phospho-D-glycerate <=> Phosphoenolpyruvate + H2O (R00658, EC 4.2.1.11). Catalysed by enolase 1/2/3: ENO2 (120506505), ENO1 (120511010).
- 5-Carboxy-2-pentenoyl-CoA <=> (3S)-3-Hydroxyadipyl-CoA. 5-Carboxy-2-pentenoyl-CoA + H2O <=> (3S)-3-Hydroxyadipyl-CoA (R06942, EC 4.2.1.17). Catalysed by enoyl-CoA hydratase: ECHS1; enoyl-CoA hydratase / 3-hydroxyacyl-CoA dehydrogenase / 3,2-trans-enoyl-CoA isomerase: EHHADH; enoyl-CoA hydratase / long-chain 3-hydroxyacyl-CoA dehydrogenase: HADHA.
- (3S)-3-Hydroxyadipyl-CoA <=> 3-Oxoadipyl-CoA. (3S)-3-Hydroxyadipyl-CoA + NAD+ <=> 3-Oxoadipyl-CoA + NADH + H+ (R06941, EC 1.1.1.35). Catalysed by 3-hydroxyacyl-CoA dehydrogenase: HADH; enoyl-CoA hydratase / 3-hydroxyacyl-CoA dehydrogenase / 3,2-trans-enoyl-CoA isomerase: EHHADH.
- Oxaloacetate <=> L-Aspartate. L-Aspartate + 2-Oxoglutarate <=> Oxaloacetate + L-Glutamate (R00355, EC 2.6.1.1). Catalysed by aspartate aminotransferase, cytoplasmic: GOT1 (120502110); aspartate aminotransferase, mitochondrial: GOT2 (120508053).
- Pyruvate <=> L-Alanine. L-Alanine + 2-Oxoglutarate <=> Pyruvate + L-Glutamate (R00258, EC 2.6.1.2). Catalysed by alanine transaminase: GPT2 (120508039), 120510205.
- Acetate <=> Acetyl-CoA. ATP + Acetate + CoA <=> AMP + Diphosphate + Acetyl-CoA (R00235, EC 6.2.1.1). Catalysed by acetyl-CoA synthetase: ACSS1 (120500920), ACSS2 (120511284).
- Formate + Tetrahydrofolate <=> 10-Formyltetrahydrofolate. Tetrahydrofolate + Formate + ATP <=> ADP + Orthophosphate + 10-Formyltetrahydrofolate (R00943, EC 6.3.4.3). Catalysed by methylenetetrahydrofolate dehydrogenase (NADP+) / methenyltetrahydrofolate cyclohydrolase / formyltetrahydrofolate synthetase: MTHFD1 (120513525).
- 10-Formyltetrahydrofolate <=> 5,10-Methenyltetrahydrofolate. 5,10-Methenyltetrahydrofolate + H2O <=> 10-Formyltetrahydrofolate + H+ (R01655, EC 3.5.4.9). Catalysed by methylenetetrahydrofolate dehydrogenase (NADP+) / methenyltetrahydrofolate cyclohydrolase / formyltetrahydrofolate synthetase: MTHFD1.
- 5,10-Methenyltetrahydrofolate <=> 5,10-Methylenetetrahydrofolate. 5,10-Methylenetetrahydrofolate + NADP+ <=> 5,10-Methenyltetrahydrofolate + NADPH (R01220, EC 1.5.1.5). Catalysed by methylenetetrahydrofolate dehydrogenase (NADP+) / methenyltetrahydrofolate cyclohydrolase / formyltetrahydrofolate synthetase: MTHFD1.
- (2R)-3-Sulfolactate <=> 3-Sulfopyruvate. (2R)-3-Sulfolactate + NAD+ <=> 3-Sulfopyruvate + NADH + H+ (R07136, EC 1.1.1.37). Catalysed by malate dehydrogenase: MDH1; malate dehydrogenase: MDH2.
- 3-Oxopropanoate <=> Acetyl-CoA. 3-Oxopropanoate + CoA + NAD+ <=> Acetyl-CoA + CO2 + NADH + H+ (R00705, EC 1.2.1.18, 1.2.1.27). Catalysed by malonate-semialdehyde dehydrogenase (acetylating) / methylmalonate-semialdehyde dehydrogenase: ALDH6A1 (120500212).
- 3-Oxopropanoate <=> Acetyl-CoA. 3-Oxopropanoate + CoA + NADP+ <=> Acetyl-CoA + CO2 + NADPH + H+ (R00706, EC 1.2.1.18). Catalysed by malonate-semialdehyde dehydrogenase (acetylating) / methylmalonate-semialdehyde dehydrogenase: ALDH6A1.
- Glycerone <=> Glycerone phosphate. ATP + Glycerone <=> ADP + Glycerone phosphate (R01011, EC 2.7.1.29). Catalysed by triose/dihydroxyacetone kinase / FAD-AMP lyase (cyclizing): TKFC (120499593).
- D-Fructose 6-phosphate <=> D-Fructose 1,6-bisphosphate. ATP + D-Fructose 6-phosphate <=> ADP + D-Fructose 1,6-bisphosphate (R00756, EC 2.7.1.11). Catalysed by 6-phosphofructokinase 1: PFKL (120496467), PFKM (120501797), PFKP (120504421).
- (S)-Malate <=> Pyruvate + CO2. (S)-Malate + NADP+ <=> Pyruvate + CO2 + NADPH + H+ (R00216, EC 1.1.1.40). Catalysed by malate dehydrogenase (oxaloacetate-decarboxylating)(NADP+): ME3 (120506754), ME1 (120510976).
- Sulfate <=> Adenylyl sulfate. ATP + Sulfate <=> Diphosphate + Adenylyl sulfate (R00529, EC 2.7.7.4). Catalysed by 3'-phosphoadenosine 5'-phosphosulfate synthase: PAPSS2 (120499691), PAPSS1 (120502774).
- Adenylyl sulfate <=> 3'-Phosphoadenylyl sulfate. ATP + Adenylyl sulfate <=> ADP + 3'-Phosphoadenylyl sulfate (R00509, EC 2.7.1.25). Catalysed by 3'-phosphoadenosine 5'-phosphosulfate synthase: PAPSS2, PAPSS1.
- Acetaldehyde <=> Acetate. Acetaldehyde + NAD+ + H2O <=> Acetate + NADH + H+ (R00710, EC 1.2.1.3). Catalysed by aldehyde dehydrogenase (NAD+): 120507694, ALDH3A2 (120507706), ALDH2 (120509795); aldehyde dehydrogenase family 9 member A1: ALDH9A1 (120512203); aldehyde dehydrogenase family 7 member A1: ALDH7A1 (120513570).
- Acetaldehyde <=> Acetate. Acetaldehyde + NADP+ + H2O <=> Acetate + NADPH + H+ (R00711, EC 1.2.1.5). Catalysed by aldehyde dehydrogenase (NAD(P)+): 120503654, 120503656.
- Glycolate <=> Glyoxylate. Glycolate + NADP+ <=> Glyoxylate + NADPH + H+ (R00465, EC 1.1.1.79). Catalysed by glyoxylate/hydroxypyruvate reductase: GRHPR.
- Glycolate <=> Glyoxylate. Glycolate + Oxygen <=> Glyoxylate + Hydrogen peroxide (R00475, EC 1.1.3.15). Catalysed by (S)-2-hydroxy-acid oxidase: HAO1 (120505924), HAO2 (120506514).
- Succinate <=> Succinyl-CoA. ITP + Succinate + CoA <=> IDP + Orthophosphate + Succinyl-CoA (R00727, EC 6.2.1.4). Catalysed by succinyl-CoA synthetase alpha subunit: SUCLG1 (120509355); succinyl-CoA synthetase beta subunit: SUCLA2 (120505751), SUCLG2 (120514171).
- Fumarate + Acetoacetate <=> 4-Fumarylacetoacetate. Acetoacetate + Fumarate <=> 4-Fumarylacetoacetate + H2O (R01364, EC 3.7.1.2). Catalysed by fumarylacetoacetase: FAH (120509174).
- Pyruvate <=> Phosphoenolpyruvate. ATP + Pyruvate <=> ADP + Phosphoenolpyruvate (R00200, EC 2.7.1.40). Catalysed by pyruvate kinase: PKM (120508828).
- Pyruvate <=> Acetyl-CoA. Pyruvate + CoA + NAD+ <=> Acetyl-CoA + CO2 + NADH + H+ (R00209, EC 1.2.1.104). Catalysed by pyruvate dehydrogenase E1 component subunit alpha: PDHA1 (120504526); pyruvate dehydrogenase E1 component subunit beta: PDHB (120514097); dihydrolipoyl dehydrogenase: DLD (120498127); pyruvate dehydrogenase E2 component (dihydrolipoyllysine-residue acetyltransferase): DLAT (120508358).
- Succinate semialdehyde <=> Succinate. Succinate semialdehyde + NAD+ + H2O <=> Succinate + NADH + H+ (R00713, EC 1.2.1.24). Catalysed by succinate-semialdehyde dehydrogenase: ALDH5A1 (120503527).
- Oxaloacetate <=> Phosphoenolpyruvate. GTP + Oxaloacetate <=> GDP + Phosphoenolpyruvate + CO2 (R00431, EC 4.1.1.32). Catalysed by phosphoenolpyruvate carboxykinase (GTP): PCK1 (120507033).
- Oxaloacetate <=> Phosphoenolpyruvate. ITP + Oxaloacetate <=> IDP + Phosphoenolpyruvate + CO2 (R00726, EC 4.1.1.32). Catalysed by phosphoenolpyruvate carboxykinase (GTP): PCK1.
- L-Glutamate <=> 2-Oxoglutarate. L-Glutamate + NAD+ + H2O <=> 2-Oxoglutarate + Ammonia + NADH + H+ (R00243, EC 1.4.1.3). Catalysed by glutamate dehydrogenase (NAD(P)+): GLUD1.
- 2-Oxoglutarate <=> Succinyl-CoA. 2-Oxoglutarate + CoA + NAD+ <=> Succinyl-CoA + CO2 + NADH + H+ (R08549, EC 1.2.1.105). Catalysed by 2-oxoglutarate dehydrogenase E1 component: OGDH (120505447), OGDHL (120507280); dihydrolipoyl dehydrogenase: DLD; 2-oxoglutarate dehydrogenase E2 component (dihydrolipoamide succinyltransferase): DLST (120500375).
- L-Glutamate <=> 4-Aminobutanoate. L-Glutamate <=> 4-Aminobutanoate + CO2 (R00261, EC 4.1.1.15). Catalysed by glutamate decarboxylase: GAD1 (120497629), GAD2 (120502129).
- 4-Aminobutanoate <=> Succinate semialdehyde. 4-Aminobutanoate + 2-Oxoglutarate <=> Succinate semialdehyde + L-Glutamate (R01648, EC 2.6.1.19). Catalysed by 4-aminobutyrate aminotransferase / (S)-3-amino-2-methylpropionate transaminase: ABAT (120513018).
- L-Glutamate <=> L-Glutamyl-tRNA(Glu). tRNA(Glu) + L-Glutamate + ATP <=> L-Glutamyl-tRNA(Glu) + Diphosphate + AMP (R05578, EC 6.1.1.17). Catalysed by glutamyl-tRNA synthetase: EARS2 (120513233); bifunctional glutamyl/prolyl-tRNA synthetase: EPRS1 (120498857).
- 5-Aminolevulinate <=> Porphobilinogen. 2 5-Aminolevulinate <=> Porphobilinogen + 2 H2O (R00036, EC 4.2.1.24). Catalysed by porphobilinogen synthase: ALAD (120507416).
- Porphobilinogen <=> Hydroxymethylbilane. 4 Porphobilinogen + H2O <=> Hydroxymethylbilane + 4 Ammonia (R00084, EC 2.5.1.61). Catalysed by hydroxymethylbilane synthase: HMBS (120508464).
- Hydroxymethylbilane <=> Uroporphyrinogen III. Hydroxymethylbilane <=> Uroporphyrinogen III + H2O (R03165, EC 4.2.1.75). Catalysed by uroporphyrinogen-III synthase: UROS (120512771).
- Isocitrate <=> 2-Oxoglutarate. Isocitrate + NAD+ <=> 2-Oxoglutarate + CO2 + NADH + H+ (R00709, EC 1.1.1.41). Catalysed by isocitrate dehydrogenase (NAD+): 120507312, IDH3B (120509456), IDH3A (120512873).
- 3-Phospho-D-glycerate <=> 3-Phosphonooxypyruvate. 3-Phospho-D-glycerate + NAD+ <=> 3-Phosphonooxypyruvate + NADH + H+ (R01513, EC 1.1.1.95). Catalysed by D-3-phosphoglycerate dehydrogenase / 2-oxoglutarate reductase: PHGDH (120497598).
- D-Ribose 5-phosphate <=> 5-Phospho-alpha-D-ribose 1-diphosphate. ATP + D-Ribose 5-phosphate <=> AMP + 5-Phospho-alpha-D-ribose 1-diphosphate (R01049, EC 2.7.6.1). Catalysed by ribose-phosphate pyrophosphokinase: PRPS2 (120504696), PRPS1 (120506137).
- L-Pipecolate <=> (S)-2,3,4,5-Tetrahydropyridine-2-carboxylate. L-Pipecolate + Oxygen <=> (S)-2,3,4,5-Tetrahydropyridine-2-carboxylate + Hydrogen peroxide (R02204, EC 1.5.3.7). Catalysed by sarcosine oxidase / L-pipecolate oxidase: PIPOX (120507654).
- L-2-Aminoadipate 6-semialdehyde <=> L-2-Aminoadipate. L-2-Aminoadipate 6-semialdehyde + NAD+ + H2O <=> L-2-Aminoadipate + NADH + H+ (R03102, EC 1.2.1.31). Catalysed by aldehyde dehydrogenase family 7 member A1: ALDH7A1.
- L-2-Aminoadipate 6-semialdehyde <=> L-2-Aminoadipate. L-2-Aminoadipate 6-semialdehyde + NADP+ + H2O <=> L-2-Aminoadipate + NADPH + H+ (R03103, EC 1.2.1.31). Catalysed by aldehyde dehydrogenase family 7 member A1: ALDH7A1.
- L-Serine <=> 5,10-Methylenetetrahydromethanopterin. L-Serine + 5,6,7,8-Tetrahydromethanopterin <=> 5,10-Methylenetetrahydromethanopterin + Glycine + H2O (R09099, EC 2.1.2.1). Catalysed by glycine hydroxymethyltransferase: SHMT2, SHMT1.
- 2-Phospho-D-glycerate <=> 3-Phospho-D-glycerate (R01518, EC 5.4.2.11). Catalysed by 2,3-bisphosphoglycerate-dependent phosphoglycerate mutase: PGAM1 (120502155); bisphosphoglycerate/phosphoglycerate mutase: BPGM (120501586).
- alpha-D-Glucose 6-phosphate <=> beta-D-Fructose 6-phosphate (R02740, EC 5.3.1.9). Catalysed by glucose-6-phosphate isomerase: GPI.
- Homogentisate <=> 4-Maleylacetoacetate. Homogentisate + Oxygen <=> 4-Maleylacetoacetate (R02519, EC 1.13.11.5). Catalysed by homogentisate 1,2-dioxygenase: HGD (120506426).
- 4-Maleylacetoacetate <=> 4-Fumarylacetoacetate (R03181, EC 5.2.1.2). Catalysed by maleylacetoacetate isomerase: GSTZ1 (120500261).
- 3-Fumarylpyruvate <=> Fumarate + Pyruvate. 3-Fumarylpyruvate + H2O <=> Fumarate + Pyruvate (R01085, EC 3.7.1.5). Catalysed by acylpyruvate hydrolase: FAHD1 (120513295).
- Gentisate aldehyde <=> 2,5-Dihydroxybenzoate. 2,5-Dihydroxybenzoate + Hydrogen peroxide <=> Gentisate aldehyde + Oxygen + H2O (R02657, EC 1.2.3.1). Catalysed by aldehyde oxidase: AOX1 (120496991).
- S-(Hydroxymethyl)glutathione <=> S-Formylglutathione. S-(Hydroxymethyl)glutathione + NAD+ <=> S-Formylglutathione + NADH + H+ (R06983, EC 1.1.1.284). Catalysed by S-(hydroxymethyl)glutathione dehydrogenase / alcohol dehydrogenase: 120502848.
- S-Formylglutathione <=> Formate. S-Formylglutathione + H2O <=> Formate + Glutathione (R00527, EC 3.1.2.12). Catalysed by S-formylglutathione hydrolase: ESD (120505755).
- 5-Methyltetrahydrofolate <=> 5,10-Methylenetetrahydrofolate. 5-Methyltetrahydrofolate + NADP+ <=> 5,10-Methylenetetrahydrofolate + NADPH + H+ (R01224, EC 1.5.1.53). Catalysed by methylenetetrahydrofolate reductase (NADPH): MTHFR (120496725).
- D-Gluconic acid <=> 6-Phospho-D-gluconate. ATP + D-Gluconic acid <=> ADP + 6-Phospho-D-gluconate (R01737, EC 2.7.1.12). Catalysed by gluconokinase: IDNK (120512065).
- Xanthine <=> Urate. Xanthine + NAD+ + H2O <=> Urate + NADH + H+ (R02103, EC 1.17.1.4). Catalysed by xanthine dehydrogenase/oxidase: XDH (120505896).
- Urate <=> 5-Hydroxyisourate. Urate + Oxygen + H2O <=> 5-Hydroxyisourate + Hydrogen peroxide (R02106, EC 1.7.3.3). Catalysed by urate oxidase: 120510834.
- Ammonia <=> L-Glutamine. ATP + L-Glutamate + Ammonia <=> ADP + Orthophosphate + L-Glutamine (R00253, EC 6.3.1.2). Catalysed by glutamine synthetase: 120507514, GLUL (120512244).
- 1,3,7-Trimethyluric acid <=> 3,6,8-Trimethylallantoin. 1,3,7-Trimethyluric acid + Oxygen + 2 H2O <=> 3,6,8-Trimethylallantoin + CO2 + Hydrogen peroxide (R07981, EC 1.7.3.3). Catalysed by urate oxidase: 120510834.
- 3'-Phosphoadenylyl sulfate <=> Adenylyl sulfate. 3'-Phosphoadenylyl sulfate + H2O <=> Adenylyl sulfate + Orthophosphate (R00508, EC 3.1.3.7). Catalysed by 3'(2'), 5'-bisphosphate nucleotidase: BPNT1 (120498860); Golgi-resident PAP phosphatase: BPNT2 (120499264).
- Sulfite <=> Sulfate. Sulfite + Oxygen + H2O <=> Sulfate + Hydrogen peroxide (R00533, EC 1.8.3.1). Catalysed by sulfite oxidase: SUOX (120503932).
- Hydrogen sulfide <=> S-Sulfanylglutathione. Hydrogen sulfide + Glutathione + Quinone <=> S-Sulfanylglutathione + Hydroquinone (R11929, EC 1.8.5.8). Catalysed by eukaryotic sulfide quinone oxidoreductase: SQOR (120508903).
- Methanethiol <=> Hydrogen sulfide. Methanethiol + Oxygen + H2O <=> Hydrogen sulfide + Formaldehyde + Hydrogen peroxide (R01851, EC 1.8.3.4). Catalysed by methanethiol oxidase: 120497601, SELENBP1 (120505117).
- Thiosulfate <=> Sulfite. Thiosulfate + Cyanide ion <=> Sulfite + Thiocyanate (R01931, EC 2.8.1.1). Catalysed by thiosulfate/3-mercaptopyruvate sulfurtransferase: MPST (120509991), 120509992.
- Carbamoyl phosphate <=> Ammonia + CO2. 2 ATP + Ammonia + CO2 + H2O <=> 2 ADP + Orthophosphate + Carbamoyl phosphate (R00149, EC 6.3.4.16). Catalysed by carbamoyl-phosphate synthase (ammonia): CPS1 (120511507).
- D-Glucose 1-phosphate <=> UDP-glucose. UTP + D-Glucose 1-phosphate <=> Diphosphate + UDP-glucose (R00289, EC 2.7.7.9). Catalysed by UTP--glucose-1-phosphate uridylyltransferase: UGP2 (120506916).
- UDP-glucose <=> UDP-glucuronate. UDP-glucose + H2O + 2 NAD+ <=> UDP-glucuronate + 2 NADH + 2 H+ (R00286, EC 1.1.1.22). Catalysed by UDPglucose 6-dehydrogenase: UGDH (120497474).
- O-Phospho-L-serine <=> L-Serine. O-Phospho-L-serine + H2O <=> L-Serine + Orthophosphate (R00582, EC 3.1.3.3). Catalysed by phosphoserine phosphatase: PSPH (120507817).
- Ethanol <=> Acetaldehyde. Ethanol + NADP+ <=> Acetaldehyde + NADPH + H+ (R00746, EC 1.1.1.2). Catalysed by alcohol dehydrogenase (NADP+): AKR1A1 (120503262).
- Ethanol <=> Acetaldehyde. Ethanol + NAD+ <=> Acetaldehyde + NADH + H+ (R00754, EC 1.1.1.1). Catalysed by S-(hydroxymethyl)glutathione dehydrogenase / alcohol dehydrogenase: 120502848.
- D-Fructose <=> D-Fructose 1-phosphate. ATP + D-Fructose <=> ADP + D-Fructose 1-phosphate (R00866, EC 2.7.1.3). Catalysed by ketohexokinase: KHK (120502937).
- D-Fructose 1-phosphate <=> Glycerone phosphate. D-Fructose 1-phosphate <=> Glycerone phosphate + D-Glyceraldehyde (R02568, EC 4.1.2.13). Catalysed by fructose-bisphosphate aldolase, class I: 120502301, ALDOC, 120512719.
- alpha-D-Glucose <=> beta-D-Glucose (R01602, EC 5.1.3.3). Catalysed by aldose 1-epimerase: GALM (120506832).
- D-Glucono-1,5-lactone <=> D-Gluconic acid. D-Glucono-1,5-lactone + H2O <=> D-Gluconic acid (R01519, EC 3.1.1.17). Catalysed by gluconolactonase: 120510189, 120510190.
- beta-D-Glucose <=> beta-D-Glucose 6-phosphate. ATP + beta-D-Glucose <=> ADP + beta-D-Glucose 6-phosphate (R01600, EC 2.7.1.1, 2.7.1.2). Catalysed by hexokinase: 120496093, 120496131, HK3 (120498723), 120504913; glucokinase: GCK (120504999).
- beta-D-Glucose <=> beta-D-Glucose 6-phosphate. beta-D-Glucose + ADP <=> beta-D-Glucose 6-phosphate + AMP (R09086, EC 2.7.1.147). Catalysed by ADP-dependent glucokinase: ADPGK (120508830).
- alpha-D-Glucose <=> alpha-D-Glucose 6-phosphate. ATP + alpha-D-Glucose <=> ADP + alpha-D-Glucose 6-phosphate (R01786, EC 2.7.1.1, 2.7.1.2). Catalysed by hexokinase: 120496093, 120496131, HK3, 120504913; glucokinase: GCK.
- alpha-D-Glucose <=> alpha-D-Glucose 6-phosphate. alpha-D-Glucose + ADP <=> alpha-D-Glucose 6-phosphate + AMP (R09085, EC 2.7.1.147). Catalysed by ADP-dependent glucokinase: ADPGK.
- D-Glucose 1-phosphate <=> alpha-D-Glucose 6-phosphate (R00959, EC 5.4.2.2). Catalysed by phosphoglucomutase: PGM1 (120503245); phosphoglucomutase / phosphopentomutase: PGM2 (120497470).
- Butanoyl-CoA <=> Crotonoyl-CoA. Butanoyl-CoA + FAD <=> FADH2 + Crotonoyl-CoA (R01175, EC 1.3.8.1). Catalysed by butyryl-CoA dehydrogenase: ACADS (120510359).
- Benzoyl phosphate <=> Benzoate. Benzoyl phosphate + H2O <=> Benzoate + Orthophosphate (R01421, EC 3.6.1.7). Catalysed by acylphosphatase: ACYP1 (120500468), ACYP2 (120506051).
- Pyridoxal <=> 4-Pyridoxate. Pyridoxal + Oxygen + H2O <=> 4-Pyridoxate + Hydrogen peroxide (R01709, EC 1.2.3.1). Catalysed by aldehyde oxidase: AOX1.
- Pyridoxamine <=> Pyridoxal. Pyridoxamine + H2O + Oxygen <=> Pyridoxal + Ammonia + Hydrogen peroxide (R01710, EC 1.4.3.5). Catalysed by pyridoxamine 5'-phosphate oxidase: PNPO (120500184).
- Pyridoxine <=> Pyridoxal. Pyridoxine + Oxygen <=> Pyridoxal + Hydrogen peroxide (R01711, EC 1.4.3.5). Catalysed by pyridoxamine 5'-phosphate oxidase: PNPO.
- L-Threonine <=> Glycine. L-Threonine <=> Glycine + Acetaldehyde (R00751, EC 4.1.2.48). Catalysed by threonine aldolase: 120505620.
- (S)-Lactate <=> Pyruvate. (S)-Lactate + NAD+ <=> Pyruvate + NADH + H+ (R00703, EC 1.1.1.27). Catalysed by L-lactate dehydrogenase: 120501243, LDHB (120507599).
- epsilon-Caprolactone <=> 6-Hydroxyhexanoic acid. epsilon-Caprolactone + H2O <=> 6-Hydroxyhexanoic acid (R03751, EC 3.1.1.17). Catalysed by gluconolactonase: 120510189, 120510190.
- 6-Hydroxyhexanoic acid <=> Adipate semialdehyde. 6-Hydroxyhexanoic acid + NADP+ <=> Adipate semialdehyde + NADPH + H+ (R05231, EC 1.1.1.2). Catalysed by alcohol dehydrogenase (NADP+): AKR1A1.
- 3-Hydroxy-3-(4-methylpent-3-en-1-yl)glutaryl-CoA <=> 7-Methyl-3-oxo-6-octenoyl-CoA. 3-Hydroxy-3-(4-methylpent-3-en-1-yl)glutaryl-CoA <=> 7-Methyl-3-oxo-6-octenoyl-CoA + Acetate (R08090, EC 4.1.3.4). Catalysed by hydroxymethylglutaryl-CoA lyase: HMGCLL1 (120512198), HMGCL (120513925).
- 3-Hydroxy-5-methylhex-4-enoyl-CoA <=> 5-Methyl-3-oxo-4-hexenoyl-CoA. 3-Hydroxy-5-methylhex-4-enoyl-CoA + NAD+ <=> 5-Methyl-3-oxo-4-hexenoyl-CoA + NADH + H+ (R08094, EC 1.1.1.35). Catalysed by 3-hydroxyacyl-CoA dehydrogenase: HADH.
- O-Phospho-L-serine <=> 3-Phosphonooxypyruvate. O-Phospho-L-serine + 2-Oxoglutarate <=> 3-Phosphonooxypyruvate + L-Glutamate (R04173, EC 2.6.1.52). Catalysed by phosphoserine aminotransferase: PSAT1 (120512045).
- Chloroacetaldehyde <=> Chloroacetic acid. Chloroacetaldehyde + NAD+ + H2O <=> Chloroacetic acid + NADH + H+ (R05286, EC 1.2.1.3). Catalysed by aldehyde dehydrogenase (NAD+): 120507694, ALDH3A2, ALDH2.
- trans-3-Chloro-2-propene-1-ol <=> trans-3-Chloroallyl aldehyde. trans-3-Chloro-2-propene-1-ol + NAD+ <=> trans-3-Chloroallyl aldehyde + NADH + H+ (R05233, EC 1.1.1.1). Catalysed by S-(hydroxymethyl)glutathione dehydrogenase / alcohol dehydrogenase: 120502848.
- trans-3-Chloroallyl aldehyde <=> trans-3-Chloroacrylic acid. trans-3-Chloroallyl aldehyde + H2O <=> trans-3-Chloroacrylic acid + 2 H+ (R05237, EC 1.2.1.3). Catalysed by aldehyde dehydrogenase (NAD+): 120507694, ALDH3A2, ALDH2.
- cis-3-Chloro-2-propene-1-ol <=> cis-3-Chloroallyl aldehyde. cis-3-Chloro-2-propene-1-ol + NAD+ <=> cis-3-Chloroallyl aldehyde + NADH + H+ (R05234, EC 1.1.1.1). Catalysed by S-(hydroxymethyl)glutathione dehydrogenase / alcohol dehydrogenase: 120502848.
- cis-3-Chloroallyl aldehyde <=> cis-3-Chloroacrylic acid. cis-3-Chloroallyl aldehyde + H2O <=> cis-3-Chloroacrylic acid + 2 H+ (R05238, EC 1.2.1.3). Catalysed by aldehyde dehydrogenase (NAD+): 120507694, ALDH3A2, ALDH2.
- Phenylacetaldehyde <=> Phenylacetic acid. Phenylacetaldehyde + NAD+ + H2O <=> Phenylacetic acid + NADH + H+ (R02536, EC 1.2.1.5). Catalysed by aldehyde dehydrogenase (NAD(P)+): 120503654, 120503656.
- Phenylacetaldehyde <=> Phenylacetic acid. Phenylacetaldehyde + NADP+ + H2O <=> Phenylacetic acid + NADPH + H+ (R02537, EC 1.2.1.5). Catalysed by aldehyde dehydrogenase (NAD(P)+): 120503654, 120503656.
- 1-Hydroxymethylnaphthalene <=> 1-Naphthaldehyde. 1-Hydroxymethylnaphthalene + NAD+ <=> 1-Naphthaldehyde + NADH + H+ (R06917, EC 1.1.1.1). Catalysed by S-(hydroxymethyl)glutathione dehydrogenase / alcohol dehydrogenase: 120502848.
- (2-Naphthyl)methanol <=> 2-Naphthaldehyde. (2-Naphthyl)methanol + NAD+ <=> 2-Naphthaldehyde + NADH + H+ (R06927, EC 1.1.1.1). Catalysed by S-(hydroxymethyl)glutathione dehydrogenase / alcohol dehydrogenase: 120502848.
- 2,4-Diamino-6-nitrotoluene <=> 4-Acetamido-2-amino-6-nitrotoluene. 2,4-Diamino-6-nitrotoluene + Acetyl-CoA <=> 4-Acetamido-2-amino-6-nitrotoluene + CoA (R08036, EC 2.3.1.5). Catalysed by arylamine N-acetyltransferase: 120506955, 120507956, 120507957, 120507958.
- Citronellyl-CoA <=> Geranoyl-CoA. Citronellyl-CoA + Acceptor <=> Geranoyl-CoA + Reduced acceptor (R08089, EC 1.3.99.-). Catalysed by citronellyl-CoA dehydrogenase: 120500538.

## Other genes on the map
- AMACR (120502448): alpha-methylacyl-CoA racemase [K01796; EC 5.1.99.4]
- PDHX (120511386): pyruvate dehydrogenase protein X component, mitochondrial [K13997]

## Modules complete in this genome
- Pentose phosphate pathway, oxidative phase, glucose-6P => ribulose-5P (M00006)
